Lysine biosynthesis in Mitsuokella multacida (metagenomic species pangenome msp_0482)
Subsystem of Gut microbiome atlas model msp_0482, a genome-scale metabolic model of Mitsuokella multacida (metagenomic species pangenome msp_0482). It holds 18 reactions.
The model file names no subsystems; reactions are grouped by the subsystem or pathway that their identifiers have in BiGG, VMH, KEGG or MetaCyc, so a group may be only a fragment of its pathway.

1. L-2-Aminoadipate:2-oxoglutarate aminotransferase, EC 2.6.1.39
   2-Oxoglutarate + L-2-Aminoadipate <=> L-Glutamate + 2-Oxoadipate  (cytosol)

2. Acetyl-L,L-diaminopimelate aminotransferase, EC 2.6.1.-
   2-Oxoglutarate + N-acetyl-LL-2,6-diaminopimelate <=> L-Glutamate + L-2-Acetamido-6-oxopimelate  (cytosol)

3. N-Succinyl-L-2,6-diaminoheptanedioate:2-ocoglytarate, EC 2.6.1.17
   2-Oxoglutarate + N-Succinyl-L-2,6-diaminopimelate <=> L-Glutamate + N-Succinyl-L-2-amino-6-oxopimelate  (cytosol)

4. Succinyl-CoA:2,3,4,5-tetrahydropyridine-2,6-dicarboxylate, EC 2.3.1.117
   CoA + N-Succinyl-L-2-amino-6-oxopimelate => H2O + Succinyl-CoA + tetrahydrodipicolinate  (cytosol)

5. 2,3,4,5-Tetrahydrodipicolinate:NAD+ oxidoreductase, EC 1.3.1.26
   NAD + tetrahydrodipicolinate <=> NADH + H+ + Dihydrodipicolinate  (cytosol)

6. 2,3,4,5-Tetrahydrodipicolinate:NADP+ oxidoreductase, EC 1.3.1.26
   NADP + tetrahydrodipicolinate <=> NADPH + H+ + Dihydrodipicolinate  (cytosol)

7. Acetyl-CoA:L-2,3,4,5-tetrahydrodipicolinate N2-acetyltransferase, EC 2.3.1.89
   H2O + Acetyl-CoA + tetrahydrodipicolinate <=> CoA + L-2-Acetamido-6-oxopimelate  (cytosol)

8. N6-Acetyl-LL-2,6-diaminoheptanedioate amidohydrolase, EC 3.5.1.47
   H2O + N-acetyl-LL-2,6-diaminopimelate => Acetate + LL-2,6-Diaminopimelate  (cytosol)

9. N-Succinyl-LL-2,6-diaminoheptanedioate amidohydrolase, EC 3.5.1.18
   H2O + N-Succinyl-L-2,6-diaminopimelate <=> Succinate + LL-2,6-Diaminopimelate  (cytosol)

10. LL-2,6-Diaminoheptanedioate 2-epimerase, EC 5.1.1.7
   LL-2,6-Diaminopimelate <=> meso-2,6-Diaminopimelate  (cytosol)

11. meso-2,6-Diaminoheptanedioate carboxy-lyase, EC 4.1.1.20
   H+ + meso-2,6-Diaminopimelate => CO2 + L-Lysine  (cytosol)

12. N6-(L-1,3-Dicarboxypropyl)-L-lysine:NAD+ oxidoreductase, EC 1.5.1.7
   NADH + 2-Oxoglutarate + L-Lysine + H+ => H2O + NAD + Saccharopine  (cytosol)

13. meso-2,6-diaminoheptanedioate:NADP+ oxidoreductase (deaminating), EC 1.4.1.16
   H2O + NADP + meso-2,6-Diaminopimelate <=> NADPH + NH3 + H+ + L-2-Amino-6-oxopimelate  (cytosol)

14. UDP-N-acetylmuramoyl-L-alanyl-D-glutamate:meso-2,6-, EC 6.3.2.13
   ATP + meso-2,6-Diaminopimelate + UDP-N-acetylmuramoyl-L-alanyl-D-glutamate => ADP + Phosphate + H+ + UDP-N-acetylmuramoyl-L-alanyl-D-gamma-glutamyl-meso-2-6-diaminopimelate  (cytosol)

15. UDP-N-acetylmuramoyl-L-alanyl-D-glutamyl-meso-2,6-, EC 6.3.2.10, 6.3.2.15
   ATP + Ala-Ala + UDP-N-acetylmuramoyl-L-alanyl-D-gamma-glutamyl-meso-2-6-diaminopimelate => ADP + Phosphate + H+ + UDP-N-acetylmuramoyl-L-alanyl-D-glutamyl-6-carboxy-L-lysyl-D-alanyl- D-alanine  (cytosol)

16. LL-2,6-diaminoheptanedioate:2-oxoglutarate aminotransferase, EC 2.6.1.83
   2-Oxoglutarate + LL-2,6-Diaminopimelate => H2O + L-Glutamate + H+ + tetrahydrodipicolinate  (cytosol)

17. 2-Hydroxybutane-1,2,4-tricarboxylate hydro-lyase, EC 4.2.1.36, 4.2.1.79
   Homocitrate <=> H2O + cis-Homoaconitate  (cytosol)

18. Homoisocitrate hydro-lyase, EC 4.2.1.36
   Homoisocitrate <=> H2O + cis-Homoaconitate  (cytosol)